AGORA2 Helicobacter pylori GAMchJs136i: Transport, periplasmatic
Organism: Helicobacter pylori GAMchJs136i
212 reactions.
Reactions are grouped by the subsystem they have in other AGORA2 strains.

- 7-Aminoclonazepam [extracellular] <-> 7-Aminoclonazepam [periplasm]. 7-Aminoclonazepam diffusion extracellular to periplasm, no gene assigned.
- 7-Aminoclonazepam [periplasm] <-> 7-Aminoclonazepam [cytoplasm]. 7-Aminoclonazepam transport, reversible, hypothetical reaction, periplasmatic, no gene assigned.
- Acetoacetate [extracellular] <-> Acetoacetate [periplasm]. acetoacetate diffusion extracellular to periplasm, no gene assigned.
- Acetoacetate [periplasm] + H+ [periplasm] <-> Acetoacetate [cytoplasm] + H+ [cytoplasm]. Acetoacetate Transport via Proton Symport, periplasmatic, no gene assigned.
- Acetate [extracellular] <-> Acetate [periplasm]. acetate diffusion extracellular to periplasm, no gene assigned.
- Acetate [periplasm] <-> Acetate [cytoplasm]. acetate transporter, periplasmatic, no gene assigned.
- Adenine [extracellular] <-> Adenine [periplasm]. Adenine diffusion extracellular to periplasm, no gene assigned.
- Adenosylcobalamin [extracellular] <-> Adenosylcobalamin [periplasm]. Adenosylcobalamin diffusion extracellular to periplasm, no gene assigned.
- Adenosylcobalamin [periplasm] + ATP [cytoplasm] + H2O [cytoplasm] -> Adenosylcobalamin [cytoplasm] + ADP [cytoplasm] + H+ [cytoplasm] + phosphate [cytoplasm]. Adenosylcobalamin transport via ABC system, periplasmatic, no gene assigned.
- 2-Oxoglutarate [extracellular] <-> 2-Oxoglutarate [periplasm]. 2-Oxoglutarate diffusion extracellular to periplasm, no gene assigned.
- 2-Oxoglutarate [periplasm] + H+ [periplasm] <-> 2-Oxoglutarate [cytoplasm] + H+ [cytoplasm]. 2-oxoglutarate reversible transport via symport, periplasmatic, no gene assigned.
- L-alanyl-L-aspartate [extracellular] <-> L-alanyl-L-aspartate [periplasm]. L-alanyl-L-aspartate diffusion extracellular to periplasm, no gene assigned.
- L-alanyl-L-aspartate [periplasm] + ATP [cytoplasm] + H2O [cytoplasm] -> ADP [cytoplasm] + L-alanyl-L-aspartate [cytoplasm] + H+ [cytoplasm] + phosphate [cytoplasm]. L-alanyl-L-aspartate transport via ABC system, periplasmatic, no gene assigned.
- L-alanyl-L-glutamine [extracellular] <-> L-alanyl-L-glutamine [periplasm]. L-alanyl-L-glutamine diffusion extracellular to periplasm, no gene assigned.
- L-alanyl-L-glutamine [periplasm] + ATP [cytoplasm] + H2O [cytoplasm] -> ADP [cytoplasm] + L-alanyl-L-glutamine [cytoplasm] + H+ [cytoplasm] + phosphate [cytoplasm]. L-alanyl-L-glutamine transport via ABC system, periplasmatic, no gene assigned.
- L-alanyl-L-glutamate [extracellular] <-> L-alanyl-L-glutamate [periplasm]. L-alanyl-L-glutamate diffusion extracellular to periplasm, no gene assigned.
- L-alanyl-L-glutamate [periplasm] + ATP [cytoplasm] + H2O [cytoplasm] -> ADP [cytoplasm] + L-alanyl-L-glutamate [cytoplasm] + H+ [cytoplasm] + phosphate [cytoplasm]. L-alanyl-L-glutamate transport via ABC system, periplasmatic, no gene assigned.
- L-alanylglycine [extracellular] <-> L-alanylglycine [periplasm]. L-alanylglycine diffusion extracellular to periplasm, no gene assigned.
- L-alanylglycine [periplasm] + ATP [cytoplasm] + H2O [cytoplasm] -> ADP [cytoplasm] + L-alanylglycine [cytoplasm] + H+ [cytoplasm] + phosphate [cytoplasm]. L-alanylglycine transport via ABC system, periplasmatic, no gene assigned.
- L-alanyl-L-histidine [extracellular] <-> L-alanyl-L-histidine [periplasm]. L-alanyl-L-histidine diffusion extracellular to periplasm, no gene assigned.
- L-alanyl-L-histidine [periplasm] + ATP [cytoplasm] + H2O [cytoplasm] -> ADP [cytoplasm] + L-alanyl-L-histidine [cytoplasm] + H+ [cytoplasm] + phosphate [cytoplasm]. L-alanyl-L-histidine transport via ABC system, periplasmatic, no gene assigned.
- L-alanyl-L-leucine [extracellular] <-> L-alanyl-L-leucine [periplasm]. L-alanyl-L-leucine diffusion extracellular to periplasm, no gene assigned.
- L-alanyl-L-leucine [periplasm] + ATP [cytoplasm] + H2O [cytoplasm] -> ADP [cytoplasm] + L-alanyl-L-leucine [cytoplasm] + H+ [cytoplasm] + phosphate [cytoplasm]. L-alanyl-L-leucine transport via ABC system, periplasmatic, no gene assigned.
- L-alanyl-L-threonine [extracellular] <-> L-alanyl-L-threonine [periplasm]. L-alanyl-L-threonine diffusion extracellular to periplasm, no gene assigned.
- L-alanyl-L-threonine [periplasm] + ATP [cytoplasm] + H2O [cytoplasm] -> ADP [cytoplasm] + L-alanyl-L-threonine [cytoplasm] + H+ [cytoplasm] + phosphate [cytoplasm]. L-alanyl-L-threonine transport via ABC system, periplasmatic, no gene assigned.
- L-alanine [extracellular] <-> L-alanine [periplasm]. L-alanine diffusion extracellular to periplasm, no gene assigned.
- L-alanine [periplasm] + H+ [periplasm] <-> L-alanine [cytoplasm] + H+ [cytoplasm]. L-Alanine Reversible Transport via Proton Symport, periplasmatic, no gene assigned.
- 7-Amino Nitrozepam [extracellular] <-> 7-Amino Nitrozepam [periplasm]. 7-Amino Nitrozepam diffusion extracellular to periplasm, no gene assigned.
- 7-Amino Nitrozepam [periplasm] <-> 7-Amino Nitrozepam [cytoplasm]. 7-Amino Nitrozepam transport, reversible, hypothetical reaction, periplasmatic, no gene assigned.
- L-arginine [extracellular] <-> L-arginine [periplasm]. L-arginine diffusion extracellular to periplasm, no gene assigned.
- L-arginine [periplasm] + H+ [periplasm] -> L-arginine [cytoplasm] + H+ [cytoplasm]. L arginine transport in via proton symport, periplasmatic, no gene assigned.
- L-asparagine [extracellular] <-> L-asparagine [periplasm]. L-asparagine diffusion extracellular to periplasm, no gene assigned.
- L-asparagine [periplasm] + H+ [periplasm] <-> L-asparagine [cytoplasm] + H+ [cytoplasm]. L-asparagine reversible transport via proton symport, periplasmatic, no gene assigned.
- L-aspartate [extracellular] <-> L-aspartate [periplasm]. L-aspartate diffusion extracellular to periplasm, no gene assigned.
- L-aspartate [periplasm] + H+ [periplasm] <-> L-aspartate [cytoplasm] + H+ [cytoplasm]. L-aspartate reversible transport via proton symport, periplasmatic, no gene assigned.
- Biotin [extracellular] <-> Biotin [periplasm]. Biotin diffusion extracellular to periplasm, no gene assigned.
- Butyrate [extracellular] <-> Butyrate [periplasm]. butyrate diffusion extracellular to periplasm, no gene assigned.
- Butyrate [periplasm] + H+ [periplasm] <-> Butyrate [cytoplasm] + H+ [cytoplasm]. Butyrate Transport via Proton Symport, Reversible, periplasmatic, no gene assigned.
- Benzamide [periplasm] + H+ [periplasm] <-> Benzamide [cytoplasm] + H+ [cytoplasm]. Benzamide transport via proton symport, periplasm, no gene assigned.
- benzoate [cytoplasm] -> benzoate [periplasm]. beta-glucuronidase reaction product export Benzoate, periplasmatic, no gene assigned.
- benzoate [extracellular] <-> benzoate [periplasm]. benzoate diffusion extracellular to periplasm, no gene assigned.
- chenodeoxycholate [extracellular] <-> chenodeoxycholate [periplasm]. chenodeoxycholate diffusion extracellular to periplasm, no gene assigned.
- calcium(2+) [extracellular] <-> calcium(2+) [periplasm]. calcium(2+) diffusion extracellular to periplasm (EC 3.6.3.8), no gene assigned.
- calcium(2+) [periplasm] + H+ [cytoplasm] -> calcium(2+) [cytoplasm] + H+ [periplasm]. Calcium transport via proton antiport, irreversible, periplasmatic, no gene assigned.
- L-cysteinylglycine [extracellular] <-> L-cysteinylglycine [periplasm]. L-cysteinylglycine diffusion extracellular to periplasm, no gene assigned.
- ATP [cytoplasm] + L-cysteinylglycine [periplasm] + H2O [cytoplasm] -> ADP [cytoplasm] + L-cysteinylglycine [cytoplasm] + H+ [cytoplasm] + phosphate [cytoplasm]. L-cysteinylglycine transport via ABC system, periplasmatic, no gene assigned.
- Chloramphenicol [extracellular] <-> Chloramphenicol [periplasm]. Chloramphenicol diffusion extracellular to periplasm, no gene assigned.
- Chloramphenicol [periplasm] <-> Chloramphenicol [cytoplasm]. Chloramphenicol transport, reversible, hypothetical reaction, periplasmatic, no gene assigned.
- Cholate [extracellular] <-> Cholate [periplasm]. Cholate diffusion extracellular to periplasm, no gene assigned.
- Chloride [extracellular] <-> Chloride [periplasm]. Chloride diffusion extracellular to periplasm, no gene assigned.
- Chloride [periplasm] <-> Chloride [cytoplasm]. Major Facilitator(MFS) TCDB:2.A.1.14.6, periplasmatic, no gene assigned.
- CO2 [extracellular] <-> CO2 [periplasm]. carbon dioxide diffusion extracellular to periplasm, no gene assigned.
- CO2 [periplasm] <-> CO2 [cytoplasm]. CO2 Transporter via Diffusion, periplasmatic, no gene assigned.
- Co2+ [extracellular] <-> Co2+ [periplasm]. Co2+ diffusion extracellular to periplasm, no gene assigned.
- Co2+ [cytoplasm] <-> Co2+ [periplasm]. cobalt transport in/out via permease (no H+), periplasmatic, no gene assigned.
- Cu2+ [extracellular] <-> Cu2+ [periplasm]. Cu2+ diffusion extracellular to periplasm, no gene assigned.
- ATP [cytoplasm] + Cu2+ [periplasm] + H2O [cytoplasm] -> ADP [cytoplasm] + Cu2+ [cytoplasm] + H+ [cytoplasm] + phosphate [cytoplasm]. Copper transport via ABC system, periplasmatic, no gene assigned.
- L-cysteine [extracellular] <-> L-cysteine [periplasm]. L-cysteine diffusion extracellular to periplasm, no gene assigned.
- L-cysteine [periplasm] + H+ [periplasm] <-> L-cysteine [cytoplasm] + H+ [cytoplasm]. L-cysteine reversible transport via proton symport, periplasmatic, no gene assigned.
- Clonazepam [extracellular] <-> Clonazepam [periplasm]. Clonazepam diffusion extracellular to periplasm, no gene assigned.
- Clonazepam [periplasm] <-> Clonazepam [cytoplasm]. Clonazepam transport, reversible, hypothetical reaction, periplasmatic, no gene assigned.
- deoxycholic acid [extracellular] <-> deoxycholic acid [periplasm]. deoxycholic acid diffusion extracellular to periplasm, no gene assigned.
- glycochenodeoxycholate [extracellular] <-> glycochenodeoxycholate [periplasm]. glycochenodeoxycholate diffusion extracellular to periplasm, no gene assigned.
- Fe2+ [extracellular] <-> Fe2+ [periplasm]. Fe2+ diffusion extracellular to periplasm, no gene assigned.
- ATP [cytoplasm] + Fe2+ [periplasm] + H2O [cytoplasm] -> ADP [cytoplasm] + Fe2+ [cytoplasm] + H+ [cytoplasm] + phosphate [cytoplasm]. iron (II) transport via ABC system, periplasmatic, no gene assigned.
- Fe3+ [extracellular] <-> Fe3+ [periplasm]. Fe3+ diffusion extracellular to periplasm, no gene assigned.
- ATP [cytoplasm] + Fe3+ [periplasm] + H2O [cytoplasm] -> ADP [cytoplasm] + Fe3+ [cytoplasm] + H+ [cytoplasm] + phosphate [cytoplasm]. iron (III) transport via ABC system, periplasmatic (EC 3.6.3.30), no gene assigned.
- Folate [extracellular] <-> Folate [periplasm]. Folate diffusion extracellular to periplasm, no gene assigned.
- Folate [periplasm] + H+ [periplasm] <-> Folate [cytoplasm] + H+ [cytoplasm]. FOLt, periplasmatic, no gene assigned.
- Fumarate [extracellular] <-> Fumarate [periplasm]. Fumarate diffusion extracellular to periplasm, no gene assigned.
- Fumarate [periplasm] + H+ [periplasm] <-> Fumarate [cytoplasm] + H+ [cytoplasm]. fumarate reversible transport via symport, periplasmatic, no gene assigned.
- D-Galactose [extracellular] <-> D-Galactose [periplasm]. D-Galactose diffusion extracellular to periplasm, no gene assigned.
- D-Galactose [periplasm] + 2 H+ [periplasm] <-> D-Galactose [cytoplasm] + 2 H+ [cytoplasm]. D-Galactose Transport via Proton Symport, periplasmatic, no gene assigned.
- glycocholate [extracellular] <-> glycocholate [periplasm]. Glycocholate diffusion extracellular to periplasm, no gene assigned.
- D-gluconate [extracellular] <-> D-gluconate [periplasm]. D-gluconate diffusion extracellular to periplasm, no gene assigned.
- D-gluconate [periplasm] + H+ [periplasm] <-> D-gluconate [cytoplasm] + H+ [cytoplasm]. D-gluconate transport via proton symport, reversible, periplasmatic, no gene assigned.
- D-glucose [extracellular] <-> D-glucose [periplasm]. D-glucose diffusion extracellular to periplasm, no gene assigned.
- D-glucose [periplasm] + H+ [periplasm] -> D-glucose [cytoplasm] + H+ [cytoplasm]. D-glucose transport in via proton symport, periplasmatic, no gene assigned.
- L-glutamine [extracellular] <-> L-glutamine [periplasm]. L-glutamine diffusion extracellular to periplasm, no gene assigned.
- L-glutamate [extracellular] <-> L-glutamate [periplasm]. L-glutamate diffusion extracellular to periplasm, no gene assigned.
- L-glutamate [periplasm] + Sodium [periplasm] <-> L-glutamate [cytoplasm] + Sodium [cytoplasm]. Na+/glutamate symport (reversible), periplasmatic, no gene assigned.
- Glycyl-L-asparagine [extracellular] <-> Glycyl-L-asparagine [periplasm]. Glycyl-L-asparagine diffusion extracellular to periplasm, no gene assigned.
- ATP [cytoplasm] + Glycyl-L-asparagine [periplasm] + H2O [cytoplasm] -> ADP [cytoplasm] + Glycyl-L-asparagine [cytoplasm] + H+ [cytoplasm] + phosphate [cytoplasm]. Glycyl-L-asparagine transport via ABC system, periplasmatic, no gene assigned.
- Glycyl-L-aspartate [extracellular] <-> Glycyl-L-aspartate [periplasm]. Glycyl-L-aspartate diffusion extracellular to periplasm, no gene assigned.
- ATP [cytoplasm] + Glycyl-L-aspartate [periplasm] + H2O [cytoplasm] -> ADP [cytoplasm] + Glycyl-L-aspartate [cytoplasm] + H+ [cytoplasm] + phosphate [cytoplasm]. Glycyl-L-aspartate transport via ABC system, periplasmatic, no gene assigned.
- glycine betaine [extracellular] <-> glycine betaine [periplasm]. glycine betaine diffusion extracellular to periplasm, no gene assigned.
- ATP [cytoplasm] + glycine betaine [periplasm] + H2O [cytoplasm] -> ADP [cytoplasm] + glycine betaine [cytoplasm] + H+ [cytoplasm] + phosphate [cytoplasm]. Glycine betaine transport via ABC system, periplasmatic, no gene assigned.
- Gly-Cys [extracellular] <-> Gly-Cys [periplasm]. Gly-Cys diffusion extracellular to periplasm, no gene assigned.
- ATP [cytoplasm] + Gly-Cys [periplasm] + H2O [cytoplasm] -> ADP [cytoplasm] + Gly-Cys [cytoplasm] + H+ [cytoplasm] + phosphate [cytoplasm]. Gly-Cys ABC transporter, periplasmatic, no gene assigned.
- Glycerol [extracellular] <-> Glycerol [periplasm]. Glycerol diffusion extracellular to periplasm, no gene assigned.
- Glycerol [cytoplasm] <-> Glycerol [periplasm]. Glycerol Transport via Channel, periplasmatic, no gene assigned.
- Glycyl-L-glutamine [extracellular] <-> Glycyl-L-glutamine [periplasm]. Glycyl-L-glutamine diffusion extracellular to periplasm, no gene assigned.
- ATP [cytoplasm] + Glycyl-L-glutamine [periplasm] + H2O [cytoplasm] -> ADP [cytoplasm] + Glycyl-L-glutamine [cytoplasm] + H+ [cytoplasm] + phosphate [cytoplasm]. Glycyl-L-glutamine transport via ABC system, periplasmatic, no gene assigned.
- Glycyl-L-glutamate [extracellular] <-> Glycyl-L-glutamate [periplasm]. Glycyl-L-glutamate diffusion extracellular to periplasm, no gene assigned.
- ATP [cytoplasm] + Glycyl-L-glutamate [periplasm] + H2O [cytoplasm] -> ADP [cytoplasm] + Glycyl-L-glutamate [cytoplasm] + H+ [cytoplasm] + phosphate [cytoplasm]. Glycyl-L-glutamate transport via ABC system, periplasmatic, no gene assigned.
- Glycylleucine [extracellular] <-> Glycylleucine [periplasm]. Glycylleucine diffusion extracellular to periplasm, no gene assigned.
- Glycylleucine [periplasm] + H+ [periplasm] -> Glycylleucine [cytoplasm] + H+ [cytoplasm]. Transport of Glycylleucine by the Apical Pept1 Amino Acid Transporters, periplasmatic, no gene assigned.
- Glycyl-L-methionine [extracellular] <-> Glycyl-L-methionine [periplasm]. Glycyl-L-methionine diffusion extracellular to periplasm, no gene assigned.
- ATP [cytoplasm] + Glycyl-L-methionine [periplasm] + H2O [cytoplasm] -> ADP [cytoplasm] + Glycyl-L-methionine [cytoplasm] + H+ [cytoplasm] + phosphate [cytoplasm]. Glycyl-L-methionine transport via ABC system, periplasmatic, no gene assigned.
- Glycylphenylalanine [extracellular] <-> Glycylphenylalanine [periplasm]. Glycylphenylalanine diffusion extracellular to periplasm, no gene assigned.
- ATP [cytoplasm] + Glycylphenylalanine [periplasm] + H2O [cytoplasm] -> ADP [cytoplasm] + Glycylphenylalanine [cytoplasm] + H+ [cytoplasm] + phosphate [cytoplasm]. Glycyl-L-phenylalanine transport via ABC system, periplasmatic, no gene assigned.
- Glycylproline [extracellular] <-> Glycylproline [periplasm]. Glycylproline diffusion extracellular to periplasm, no gene assigned.
- ATP [cytoplasm] + Glycylproline [periplasm] + H2O [cytoplasm] -> ADP [cytoplasm] + Glycylproline [cytoplasm] + H+ [cytoplasm] + phosphate [cytoplasm]. Glycyl-L-proline transport via ABC system, periplasmatic, no gene assigned.
- Glycyl-L-tyrosine [extracellular] <-> Glycyl-L-tyrosine [periplasm]. Glycyl-L-tyrosine diffusion extracellular to periplasm, no gene assigned.
- ATP [cytoplasm] + Glycyl-L-tyrosine [periplasm] + H2O [cytoplasm] -> ADP [cytoplasm] + Glycyl-L-tyrosine [cytoplasm] + H+ [cytoplasm] + phosphate [cytoplasm]. Glycyl-L-tyrosine transport via ABC system, periplasmatic, no gene assigned.
- Glycine [extracellular] <-> Glycine [periplasm]. Glycine diffusion extracellular to periplasm, no gene assigned.
- H2O [extracellular] <-> H2O [periplasm]. Water diffusion extracellular to periplasm, no gene assigned.
- H2O [periplasm] <-> H2O [cytoplasm]. H2O Transport via Diffusion, periplasmatic, no gene assigned.
- Hydrogen sulfide [extracellular] <-> Hydrogen sulfide [periplasm]. Hydrogen sulfide diffusion extracellular to periplasm, no gene assigned.
- Hydrogen sulfide [periplasm] <-> Hydrogen sulfide [cytoplasm]. h2s transport (diffusion), periplasmatic, no gene assigned.
- L-histidine [extracellular] <-> L-histidine [periplasm]. L-histidine diffusion extracellular to periplasm, no gene assigned.
- H+ [periplasm] + L-histidine [periplasm] <-> H+ [cytoplasm] + L-histidine [cytoplasm]. L-histidine reversible transport via proton symport, periplasmatic, no gene assigned.
- Hypoxanthine [extracellular] <-> Hypoxanthine [periplasm]. Hypoxanthine diffusion extracellular to periplasm, no gene assigned.
- Hypoxanthine [periplasm] <-> Hypoxanthine [cytoplasm]. Hypoxanthine Transport, periplasmatic, no gene assigned.
- H+ [extracellular] <-> H+ [periplasm]. proton diffusion extracellular to periplasm, no gene assigned.
- L-isoleucine [extracellular] <-> L-isoleucine [periplasm]. L-isoleucine diffusion extracellular to periplasm, no gene assigned.
- H+ [periplasm] + L-isoleucine [periplasm] <-> H+ [cytoplasm] + L-isoleucine [cytoplasm]. L-isoleucine reversible transport via proton symport, periplasmatic, no gene assigned.
- potassium [extracellular] <-> potassium [periplasm]. potassium diffusion extracellular to periplasm, no gene assigned.
- potassium [periplasm] <-> potassium [cytoplasm]. potassium transport via uniport reversible (facilitated diffusion), periplasmatic, no gene assigned.
- H+ [periplasm] + potassium [periplasm] + Zinc [cytoplasm] <-> H+ [cytoplasm] + potassium [cytoplasm] + Zinc [periplasm]. ZN2t4, periplasmatic, no gene assigned.
- Zinc [extracellular] <-> Zinc [periplasm]. Zinc diffusion extracellular to periplasm, no gene assigned.
- L-lactate [extracellular] <-> L-lactate [periplasm]. L-lactate diffusion extracellular to periplasm, no gene assigned.
- H+ [periplasm] + L-lactate [periplasm] <-> H+ [cytoplasm] + L-lactate [cytoplasm]. L-Lactate Reversible Transport via Proton Symport, periplasmatic, no gene assigned.
- L-leucine [extracellular] <-> L-leucine [periplasm]. L-leucine diffusion extracellular to periplasm, no gene assigned.
- H+ [periplasm] + L-leucine [periplasm] <-> H+ [cytoplasm] + L-leucine [cytoplasm]. L-leucine reversible transport via proton symport, periplasmatic, no gene assigned.
- L-lysine [extracellular] <-> L-lysine [periplasm]. L-lysine diffusion extracellular to periplasm, no gene assigned.
- H+ [periplasm] + L-lysine [cytoplasm] <-> H+ [cytoplasm] + L-lysine [periplasm]. L-lysine transport out via proton antiport reversible, periplasmatic, no gene assigned.
- Glycodeoxycholic Acid [extracellular] <-> Glycodeoxycholic Acid [periplasm]. Glycodeoxycholic Acid diffusion extracellular to periplasm, no gene assigned.
- L-malate [extracellular] <-> L-malate [periplasm]. (S)-malate(2-) diffusion extracellular to periplasm, no gene assigned.
- L-malate [periplasm] + Sodium [periplasm] <-> L-malate [cytoplasm] + Sodium [cytoplasm]. na1[c]/malate symporter, periplasmatic, no gene assigned.
- H+ [periplasm] + L-malate [periplasm] <-> H+ [cytoplasm] + L-malate [cytoplasm]. L-malate reversible transport via proton symport, periplasmatic, no gene assigned.
- L-methionyl-L-alanine [extracellular] <-> L-methionyl-L-alanine [periplasm]. L-methionyl-L-alanine diffusion extracellular to periplasm, no gene assigned.
- ATP [cytoplasm] + H2O [cytoplasm] + L-methionyl-L-alanine [periplasm] -> ADP [cytoplasm] + H+ [cytoplasm] + L-methionyl-L-alanine [cytoplasm] + phosphate [cytoplasm]. L-methionyl-L-alanine transport via ABC system, periplasmatic, no gene assigned.
- L-methionine-R-sulfoxide [extracellular] <-> L-methionine-R-sulfoxide [periplasm]. L-methionine-R-sulfoxide diffusion extracellular to periplasm, no gene assigned.
- ATP [cytoplasm] + H2O [cytoplasm] + L-methionine-R-sulfoxide [periplasm] -> ADP [cytoplasm] + H+ [cytoplasm] + L-methionine-R-sulfoxide [cytoplasm] + phosphate [cytoplasm]. L-methionine R-oxide transport via ABC system, periplasmatic, no gene assigned.
- L-Methionine Sulfoxide [extracellular] <-> L-Methionine Sulfoxide [periplasm]. L-Methionine Sulfoxide diffusion extracellular to periplasm, no gene assigned.
- ATP [cytoplasm] + H2O [cytoplasm] + L-Methionine Sulfoxide [periplasm] -> ADP [cytoplasm] + H+ [cytoplasm] + L-Methionine Sulfoxide [cytoplasm] + phosphate [cytoplasm]. L-methionine S-oxide transport via ABC system, periplasmatic, no gene assigned.
- D-Methionine [extracellular] <-> D-Methionine [periplasm]. D-Methionine diffusion extracellular to periplasm, no gene assigned.
- ATP [cytoplasm] + H2O [cytoplasm] + D-Methionine [periplasm] -> ADP [cytoplasm] + H+ [cytoplasm] + D-Methionine [cytoplasm] + phosphate [cytoplasm]. D-methionine transport via ABC system, periplasmatic, no gene assigned.
- L-methionine [extracellular] <-> L-methionine [periplasm]. L-methionine diffusion extracellular to periplasm, no gene assigned.
- ATP [cytoplasm] + H2O [cytoplasm] + L-methionine [periplasm] -> ADP [cytoplasm] + H+ [cytoplasm] + L-methionine [cytoplasm] + phosphate [cytoplasm]. L-methionine transport via ABC system, periplasmatic, no gene assigned.
- magnesium [extracellular] <-> magnesium [periplasm]. magnesium diffusion extracellular to periplasm, no gene assigned.
- ATP [cytoplasm] + H2O [cytoplasm] + magnesium [periplasm] -> ADP [cytoplasm] + H+ [cytoplasm] + magnesium [cytoplasm] + phosphate [cytoplasm]. magnesium transport via ABC system, periplasmatic, no gene assigned.
- magnesium [cytoplasm] <-> magnesium [periplasm]. magnesium transport in/out via permease (no H+), periplasmatic, no gene assigned.
- Menaquinone 8 [cytoplasm] <-> Menaquinone 8 [periplasm]. Menaquinone Secretion/ Uptake (Menaquinone 8), periplasmatic, no gene assigned.
- Menaquinone 8 [extracellular] <-> Menaquinone 8 [periplasm]. Menaquinone 8 diffusion extracellular to periplasm, no gene assigned.
- Mn2+ [extracellular] <-> Mn2+ [periplasm]. Mn2+ diffusion extracellular to periplasm, no gene assigned.
- H+ [periplasm] + Mn2+ [periplasm] -> H+ [cytoplasm] + Mn2+ [cytoplasm]. manganese transport in via proton symport, periplasmatic, no gene assigned.
- Sodium [extracellular] <-> Sodium [periplasm]. Sodium diffusion extracellular to periplasm, no gene assigned.
- Nitrite [cytoplasm] -> Nitrite [periplasm]. nark, periplasmatic, no gene assigned.
- Nitrite [extracellular] <-> Nitrite [periplasm]. Nitrite diffusion extracellular to periplasm, no gene assigned.
- H+ [periplasm] + Sodium [cytoplasm] -> H+ [cytoplasm] + Sodium [periplasm]. sodium transport out via proton antiport, periplasmatic, no gene assigned.
- H+ [cytoplasm] + Nicotinamide [cytoplasm] <-> H+ [periplasm] + Nicotinamide [periplasm]. Nicotinamide transport by proton symport reversible, periplasmatic, no gene assigned.
- Nicotinamide [extracellular] <-> Nicotinamide [periplasm]. Nicotinamide diffusion extracellular to periplasm, no gene assigned.
- Nitrosochloramphenicol [extracellular] <-> Nitrosochloramphenicol [periplasm]. Nitrosochloramphenicol diffusion extracellular to periplasm, no gene assigned.
- Nitrosochloramphenicol [periplasm] <-> Nitrosochloramphenicol [cytoplasm]. Nitrosochloramphenicol transport, reversible, hypothetical reaction, periplasmatic, no gene assigned.
- Ammonium [periplasm] <-> Ammonium [cytoplasm]. Transport of Ammonium ion, periplasmatic, no gene assigned.
- Ammonium [extracellular] <-> Ammonium [periplasm]. Ammonium diffusion extracellular to periplasm, no gene assigned.
- nickel [extracellular] <-> nickel [periplasm]. nickel diffusion extracellular to periplasm, no gene assigned.
- ATP [cytoplasm] + H2O [cytoplasm] + nickel [periplasm] -> ADP [cytoplasm] + H+ [cytoplasm] + nickel [cytoplasm] + phosphate [cytoplasm]. nickel transport via ABC system, periplasmatic, no gene assigned.
- Nitrazepam, Benzalin, Neozepam [extracellular] <-> Nitrazepam, Benzalin, Neozepam [periplasm]. Nitrazepam, Benzalin, Neozepam diffusion extracellular to periplasm, no gene assigned.
- Nitrazepam, Benzalin, Neozepam [periplasm] <-> Nitrazepam, Benzalin, Neozepam [cytoplasm]. Nitrazepam transport, reversible, hypothetical reaction, periplasmatic, no gene assigned.
- O2 [periplasm] -> O2 [cytoplasm]. O2 transport in via diffusion, periplasmatic, no gene assigned.
- O2 [extracellular] <-> O2 [periplasm]. O2 diffusion extracellular to periplasm, no gene assigned.
- Protoheme [extracellular] <-> Protoheme [periplasm]. Protoheme diffusion extracellular to periplasm, no gene assigned.
- ATP [cytoplasm] + H2O [cytoplasm] + Protoheme [periplasm] -> ADP [cytoplasm] + H+ [cytoplasm] + Protoheme [cytoplasm] + phosphate [cytoplasm]. Heme transport via ABC system, periplasmatic, no gene assigned.
- L-phenylalanine [extracellular] <-> L-phenylalanine [periplasm]. L-phenylalanine diffusion extracellular to periplasm, no gene assigned.
- H+ [periplasm] + L-phenylalanine [periplasm] <-> H+ [cytoplasm] + L-phenylalanine [cytoplasm]. L-phenylalanine reversible transport via proton symport, periplasmatic, no gene assigned.
- Pimelate [extracellular] <-> Pimelate [periplasm]. Pimelate diffusion extracellular to periplasm, no gene assigned.
- Pimelate [periplasm] <-> Pimelate [cytoplasm]. pimelate transport via diffusion, reversible, periplasmatic, no gene assigned.
- H+ [periplasm] + phosphate [periplasm] <-> H+ [cytoplasm] + phosphate [cytoplasm]. Transport of Orthophosphate, periplasmatic, no gene assigned.
- phosphate [extracellular] <-> phosphate [periplasm]. hydrogenphosphate diffusion extracellular to periplasm, no gene assigned.
- (R)-Pantothenate [extracellular] <-> (R)-Pantothenate [periplasm]. (R)-Pantothenate diffusion extracellular to periplasm, no gene assigned.
- Sodium [periplasm] + (R)-Pantothenate [periplasm] -> Sodium [cytoplasm] + (R)-Pantothenate [cytoplasm]. Pantothenate sodium symporter, periplasmatic, no gene assigned.
- H+ [cytoplasm] + Diphosphate [cytoplasm] -> H+ [periplasm] + Diphosphate [periplasm]. Diphosphate export via proton symport, periplasmatic, no gene assigned.
- Diphosphate [extracellular] <-> Diphosphate [periplasm]. Diphosphate diffusion extracellular to periplasm, no gene assigned.
- L-proline [extracellular] <-> L-proline [periplasm]. L-proline diffusion extracellular to periplasm, no gene assigned.
- L-proline [periplasm] <-> L-proline [cytoplasm]. Transport of Proline via Pat4, periplasmatic, no gene assigned.
- ATP [cytoplasm] + H2O [cytoplasm] + L-proline [periplasm] -> ADP [cytoplasm] + H+ [cytoplasm] + phosphate [cytoplasm] + L-proline [cytoplasm]. L-proline transport via ABC system, periplasmatic, no gene assigned.
- H+ [periplasm] + L-proline [periplasm] -> H+ [cytoplasm] + L-proline [cytoplasm]. L proline transport in via proton symport, periplasmatic, no gene assigned.
- Sodium [periplasm] + L-proline [periplasm] -> Sodium [cytoplasm] + L-proline [cytoplasm]. Na+/Proline-L Symporter, periplasmatic, no gene assigned.
- Putrescine [extracellular] <-> Putrescine [periplasm]. Putrescine diffusion extracellular to periplasm, no gene assigned.
- H+ [periplasm] + Putrescine [periplasm] -> H+ [cytoplasm] + Putrescine [cytoplasm]. putrescine transport in via proton symport, periplasmatic, no gene assigned.
- Pyridoxine [extracellular] <-> Pyridoxine [periplasm]. Pyridoxine diffusion extracellular to periplasm, no gene assigned.
- ATP [cytoplasm] + H2O [cytoplasm] + Pyridoxine [periplasm] -> ADP [cytoplasm] + H+ [cytoplasm] + phosphate [cytoplasm] + Pyridoxine [cytoplasm]. Pyridoxine transport via ECF transporter, periplasmatic, no gene assigned.
- Pyridoxal [extracellular] <-> Pyridoxal [periplasm]. Pyridoxal diffusion extracellular to periplasm, no gene assigned.
- ATP [cytoplasm] + H2O [cytoplasm] + Pyridoxal [periplasm] -> ADP [cytoplasm] + H+ [cytoplasm] + phosphate [cytoplasm] + Pyridoxal [cytoplasm]. Pyridoxal transport via ECF transporter, periplasmatic, no gene assigned.
- Pyruvate [extracellular] <-> Pyruvate [periplasm]. pyruvate diffusion extracellular to periplasm, no gene assigned.
- H+ [periplasm] + Pyruvate [periplasm] <-> H+ [cytoplasm] + Pyruvate [cytoplasm]. Transport of Pyruvate Reversible via Proton Symport, periplasmatic, no gene assigned.
- Riboflavin [extracellular] <-> Riboflavin [periplasm]. Riboflavin diffusion extracellular to periplasm, no gene assigned.
- H+ [periplasm] + Riboflavin [periplasm] <-> H+ [cytoplasm] + Riboflavin [cytoplasm]. riboflavin transport in via proton symport reversible, periplasmatic, no gene assigned.
- L-serine [extracellular] <-> L-serine [periplasm]. L-serine diffusion extracellular to periplasm, no gene assigned.
- H+ [periplasm] + L-serine [periplasm] -> H+ [cytoplasm] + L-serine [cytoplasm]. Major Facilitator (Mfs) Tcdb:2.A.18.8.1, periplasmatic, no gene assigned.
- L-serine [periplasm] <-> L-serine [cytoplasm]. Major Facilitator (Mfs) Tcdb:2.A.1.44.1, periplasmatic, no gene assigned.
- sulfate [extracellular] <-> sulfate [periplasm]. sulfate diffusion extracellular to periplasm, no gene assigned.
- H+ [periplasm] + sulfate [periplasm] <-> H+ [cytoplasm] + sulfate [cytoplasm]. sulfate transport in via proton symport, periplasmatic, no gene assigned.
- Spermidine [extracellular] <-> Spermidine [periplasm]. Spermidine diffusion extracellular to periplasm, no gene assigned.
- ATP [cytoplasm] + H2O [cytoplasm] + Spermidine [periplasm] -> ADP [cytoplasm] + H+ [cytoplasm] + phosphate [cytoplasm] + Spermidine [cytoplasm]. spermidine transport via ABC system, periplasmatic (EC 3.6.3.31), no gene assigned.
- Succinate [extracellular] <-> Succinate [periplasm]. Succinate diffusion extracellular to periplasm, no gene assigned.
- H+ [periplasm] + Succinate [periplasm] <-> H+ [cytoplasm] + Succinate [cytoplasm]. succinate transport via proton symport, periplasmatic, no gene assigned.
- Taurine [extracellular] <-> Taurine [periplasm]. Taurine diffusion extracellular to periplasm, no gene assigned.
- taurocholate [extracellular] <-> taurocholate [periplasm]. Taurocholate diffusion extracellular to periplasm, no gene assigned.
- taurochenodeoxycholate [extracellular] <-> taurochenodeoxycholate [periplasm]. taurochenodeoxycholate diffusion extracellular to periplasm, no gene assigned.
- Taurodeoxycholic acid [extracellular] <-> Taurodeoxycholic acid [periplasm]. Taurodeoxycholic acid diffusion extracellular to periplasm, no gene assigned.
- Thiamin [extracellular] <-> Thiamin [periplasm]. Thiamin diffusion extracellular to periplasm, no gene assigned.
- H+ [cytoplasm] + Thiamin [periplasm] <-> H+ [periplasm] + Thiamin [cytoplasm]. Thiamine Transport in via Proton Antiport, periplasmatic, no gene assigned.
- Thymidine [extracellular] <-> Thymidine [periplasm]. Thymidine diffusion extracellular to periplasm, no gene assigned.
- H+ [periplasm] + Thymidine [periplasm] <-> H+ [cytoplasm] + Thymidine [cytoplasm]. Thymidine Transport in via Proton Symport Reversible, periplasmatic, no gene assigned.
- Urea [extracellular] <-> Urea [periplasm]. Urea diffusion extracellular to periplasm, no gene assigned.
- Urea [periplasm] <-> Urea [cytoplasm]. Urea Transport via Facilitate Diffusion, periplasmatic, no gene assigned.
- L-valine [extracellular] <-> L-valine [periplasm]. L-valine diffusion extracellular to periplasm, no gene assigned.
- H+ [periplasm] + L-valine [periplasm] <-> H+ [cytoplasm] + L-valine [cytoplasm]. L-valine reversible transport via proton symport, periplasmatic, no gene assigned.